Cardiolipin Biosynthesis CL(a-13:0/i-21:0/i-15:0/a-13:0) (SMP0048317, PW049223)

Organism: Homo sapiens
Category: Metabolite Pathway / Disease

Description:
Cardiolipin (CL) is an important component of the inner mitochondrial membrane where it constitutes about 20% of the total lipid composition. It is essential for the optimal function of numerous enzymes that are involved in mitochondrial energy metabolism. (Wikipedia) Cardiolipin biosynthesis occurs mainly in the mitochondria, but there also exists an alternative synthesis route for CDP-diacylglycerol that takes place in the endoplasmic reticulum. This second route may supplement this pathway. All membrane-localized enzymes are coloured dark green in the image. First, dihydroxyacetone phosphate (or glycerone phosphate) from glycolysis is used by the cytosolic enzyme glycerol-3-phosphate dehydrogenase [NAD(+)] to synthesize sn-glycerol 3-phosphate. Second, the mitochondrial outer membrane enzyme glycerol-3-phosphate acyltransferase esterifies an acyl-group to the sn-1 position of sn-glycerol 3-phosphate to form 1-acyl-sn-glycerol 3-phosphate (lysophosphatidic acid or LPA). Third, the enzyme 1-acyl-sn-glycerol-3-phosphate acyltransferase converts LPA into phosphatidic acid (PA or 1,2-diacyl-sn-glycerol 3-phosphate) by esterifying an acyl-group to the sn-2 position of the glycerol backbone. PA is then transferred to the inner mitochondrial membrane to continue cardiolipin synthesis. Fourth, magnesium-dependent phosphatidate cytidylyltransferase catalyzes the conversion of PA into CDP-diacylglycerol. Fifth, CDP-diacylglycerol--glycerol-3-phosphate 3-phosphatidyltransferase synthesizes phosphatidylglycerophosphate (PGP). Sixth, phosphatidylglycerophosphatase and protein-tyrosine phosphatase dephosphorylates PGP to form phosphatidylglycerol (PG). Last, cardiolipin synthase catalyzes the synthesis of cardiolipin by transferring a phosphatidyl group from a second CDP-diacylglycerol to PG. It requires a divalent metal cation cofactor. Newly synthesized cardiolipins undergo remodeling, a process carried out by the enzyme tafazzin. A mutated tafazzin gene disrupts this post-synthetic remodeling and causes Barth syndrome (BTHS), an X-linked human disease (PMID: 16973164). BTHS patients seem to lack acyl specificity and consequently, many potential cardiolipin species can exist (PMID: 16226238).

Steps:
1. NADH + Dihydroxyacetone phosphate + Hydrogen Ion => NAD + Glycerol 3-phosphate; catalyst: Glycerol-3-phosphate dehydrogenase [NAD(+)], cytoplasmic (GPD1)
2. Anteisotridecanoyl-CoA + Glycerol 3-phosphate => Coenzyme A + LPA(a-13:0/0:0); catalyst: Glycerol-3-phosphate acyltransferase 1, mitochondrial (GPAM)
3. Isoheneicosanoyl-CoA + LPA(a-13:0/0:0) => Coenzyme A + PA(a-13:0/i-21:0); catalyst: 1-acyl-sn-glycerol-3-phosphate acyltransferase epsilon (AGPAT5)
4. Cytidine triphosphate + PA(a-13:0/i-21:0) => CDP-DG(a-13:0/i-21:0) + Pyrophosphate; catalyst: Phosphatidate cytidylyltransferase 2 (CDS2); EC 2.7.7.41
5. CDP-DG(a-13:0/i-21:0) + Glycerol 3-phosphate => Cytidine monophosphate + PGP(a-13:0/i-21:0); catalyst: CDP-diacylglycerol--glycerol-3-phosphate 3-phosphatidyltransferase, mitochondrial (PGS1); EC 2.7.8.5
6. PGP(a-13:0/i-21:0) + Water => PG(a-13:0/i-21:0) + Phosphate; catalyst: Phosphatidylglycerophosphatase and protein-tyrosine phosphatase 1 (PTPMT1)
7. CDP-DG(i-15:0/a-13:0) + PG(a-13:0/i-21:0) => Cytidine monophosphate + CL(a-13:0/i-21:0/i-15:0/a-13:0); catalyst: Cardiolipin synthase (CRLS1)

Linked pathways:
Glycolysis via Dihydroxyacetone phosphate

Proteins:
Phosphatidate cytidylyltransferase 2 (CDS2, O95674); Cardiolipin synthase (CRLS1, Q9UJA2); CDP-diacylglycerol--glycerol-3-phosphate 3-phosphatidyltransferase, mitochondrial (PGS1, Q32NB8); Glycerol-3-phosphate acyltransferase 1, mitochondrial (GPAM, Q9HCL2); Glycerol-3-phosphate dehydrogenase [NAD(+)], cytoplasmic (GPD1, P21695); Phosphatidylglycerophosphatase and protein-tyrosine phosphatase 1 (PTPMT1, Q8WUK0); 1-acyl-sn-glycerol-3-phosphate acyltransferase epsilon (AGPAT5, Q9NUQ2)

Metabolites:
Anteisotridecanoyl-CoA; CDP-DG(a-13:0/i-21:0); CDP-DG(i-15:0/a-13:0); CL(a-13:0/i-21:0/i-15:0/a-13:0); Coenzyme A; Cytidine monophosphate; Cytidine triphosphate; Dihydroxyacetone phosphate; Glycerol 3-phosphate; Hydrogen Ion; Isoheneicosanoyl-CoA; LPA(a-13:0/0:0); NAD; NADH; PA(a-13:0/i-21:0); PG(a-13:0/i-21:0); PGP(a-13:0/i-21:0); Phosphate; Pyrophosphate; Water

References:
PMID 16678169, PMID 21173190, PMID 22409430, PMID 18238778, PMID 16460752, PMID 24549054, PMID 7772607, PMID 14702039, PMID 17974005